A KEGG organism pathway
Organism: Pseudomonas mucidolens (Prokaryotes > Bacteria > other Gammaproteobacteria > Pseudomonas) (part 9 of 10)
Genes are placed on KEGG's reference pathway by orthology. The organism may not use every step.

[Further reactions]
  NAD+ <=> NADP+. NADPH + NAD+ + H+ <=> NADP+ + NADH + H+ (R13176, EC 7.1.1.1). Catalysed by proton-translocating NAD(P)+ transhydrogenase subunit alpha: pntA (NCTC8068_00109), pntAA (NCTC8068_00110); proton-translocating NAD(P)+ transhydrogenase subunit beta: pntB (NCTC8068_00108).
  dGDP <=> dGTP. dGTP + Pyruvate <=> dGDP + Phosphoenolpyruvate (R01858, EC 2.7.1.40). Catalysed by pyruvate kinase: pyk, pykA.
  dGDP <=> dGMP. ATP + dGMP <=> ADP + dGDP (R02090, EC 2.7.4.8). Catalysed by guanylate kinase: gmk.
  dCDP <=> dCMP. ATP + dCMP <=> ADP + dCDP (R01665, EC 2.7.4.25). Catalysed by CMP/dCMP kinase: cmk.
  dCDP <=> dCMP. dCDP + H2O <=> dCMP + Orthophosphate (R01667, EC 3.6.1.12). Catalysed by dCTP diphosphatase: NCTC8068_00738.
  4-Methyl-2-oxopentanoate <=> L-Leucine. L-Leucine + H2O + NAD+ <=> 4-Methyl-2-oxopentanoate + Ammonia + NADH + H+ (R01088, EC 1.4.1.9). Catalysed by leucine dehydrogenase: ldh.
  Links Enzyme N6-(lipoyl)lysine + 4-Methyl-2-oxopentanoate and [Dihydrolipoyllysine-residue (2-methylpropanoyl)transferase] S-(3-methylbutanoyl)dihydrolipoyllysine. 4-Methyl-2-oxopentanoate + Enzyme N6-(lipoyl)lysine <=> [Dihydrolipoyllysine-residue (2-methylpropanoyl)transferase] S-(3-methylbutanoyl)dihydrolipoyllysine + CO2 (R01702, EC 1.2.4.4). Catalysed by 2-oxoisovalerate dehydrogenase E1 component subunit alpha: bkdA1; 2-oxoisovalerate dehydrogenase E1 component subunit beta: bkdA2.
  GDP-mannose <=> GDP-D-mannuronate. GDP-mannose + H2O + 2 NAD+ <=> GDP-D-mannuronate + 2 NADH + 2 H+ (R00880, EC 1.1.1.132). Catalysed by GDP-mannose 6-dehydrogenase: algD (NCTC8068_04321).
  GDP-D-mannuronate <=> (beta-D-Mannuronate)n. GDP-D-mannuronate + (beta-D-Mannuronate)n <=> (beta-D-Mannuronate)n + GDP (R08692, EC 2.4.1.33). Catalysed by mannuronan synthase: NCTC8068_04322; mannuronan synthase: alg44 (NCTC8068_04323).
  (beta-D-Mannuronate)n <=> (Alginate)n (R08693, EC 5.1.3.37). Catalysed by mannuronan 5-epimerase: algG (NCTC8068_04326).
  (Alginate)n <=> Oligouronide with 4-deoxy-alpha-L-erythro-hex-4-enopyranuronosyl group (R03706, EC 4.2.2.3). Catalysed by poly(beta-D-mannuronate) lyase: algL (NCTC8068_04328).
  L-Alanine <=> D-Alanine (R00401, EC 5.1.1.1). Catalysed by alanine racemase: alr (NCTC8068_05244).
  (1R,6S)-1,6-Dihydroxycyclohexa-2,4-diene-1-carboxylate <=> Benzoate. Benzoate + NADPH + H+ + Oxygen <=> (1R,6S)-1,6-Dihydroxycyclohexa-2,4-diene-1-carboxylate + NADP+ (R05622, EC 1.14.12.10). Catalysed by benzoate/toluate 1,2-dioxygenase subunit alpha: benA; benzoate/toluate 1,2-dioxygenase subunit beta: benB; benzoate/toluate 1,2-dioxygenase reductase component: benC.
  Formyl-CoA + Oxalate <=> Oxalyl-CoA + Formate. Formyl-CoA + Oxalate <=> Formate + Oxalyl-CoA (R07290, EC 2.8.3.16). Catalysed by formyl-CoA transferase: frc_2 (NCTC8068_01127).
  4-Guanidinobutanamide <=> 4-Guanidinobutanoate. 4-Guanidinobutanamide + H2O <=> 4-Guanidinobutanoate + Ammonia (R03180, EC 3.5.1.4). Catalysed by amidase: gatA_1.
  L-Arginine <=> D-Arginine (R00567, EC 5.1.1.10). Catalysed by amino-acid racemase: ygeA.
  4-Guanidinobutanal <=> 4-Guanidinobutanoate. 4-Guanidinobutanal + NAD+ + H2O <=> 4-Guanidinobutanoate + NADH + H+ (R03177, EC 1.2.1.54). Catalysed by 4-guanidinobutyraldehyde dehydrogenase / NAD-dependent aldehyde dehydrogenase: puuC_2 (NCTC8068_03380), puuC_3 (NCTC8068_05254).
  Indole <=> L-Tryptophan. L-Serine + Indole <=> L-Tryptophan + H2O (R00674, EC 4.2.1.20). Catalysed by tryptophan synthase alpha chain: trpA; tryptophan synthase beta chain: trpB.
  3-Dehydroshikimate <=> Shikimate. Shikimate + PQQ <=> 3-Dehydroshikimate + PQQH2 (R02415, EC 1.1.5.8). Catalysed by quinate dehydrogenase (quinone): quiA (NCTC8068_02504).
  3-Dehydroshikimate <=> Shikimate. Shikimate + NAD+ <=> 3-Dehydroshikimate + NADH + H+ (R06847, EC 1.1.1.24). Catalysed by quinate/shikimate dehydrogenase (NAD+): aroE2 (NCTC8068_04581).
  Pyridoxal phosphate <=> Pyridoxamine phosphate. Pyridoxamine phosphate + H2O + Oxygen <=> Pyridoxal phosphate + Ammonia + Hydrogen peroxide (R00277, EC 1.4.3.5). Catalysed by pyridoxamine 5'-phosphate oxidase: pdxH_1, pdxH_2.
  Pyridoxamine phosphate <=> Pyridoxamine. ATP + Pyridoxamine <=> ADP + Pyridoxamine phosphate (R02493, EC 2.7.1.35). Catalysed by pyridoxine kinase: pdxY.
  D-Glucono-1,5-lactone <=> beta-D-Glucose. beta-D-Glucose + NAD+ <=> D-Glucono-1,5-lactone + NADH + H+ (R01520, EC 1.1.1.47). Catalysed by glucose 1-dehydrogenase: gdh (NCTC8068_01927).
  D-Glucono-1,5-lactone <=> beta-D-Glucose. beta-D-Glucose + NADP+ <=> D-Glucono-1,5-lactone + NADPH + H+ (R01521, EC 1.1.1.47). Catalysed by glucose 1-dehydrogenase: gdh.
  D-Glucono-1,5-lactone <=> D-Glucose. D-Glucose + Ubiquinone <=> D-Glucono-1,5-lactone + Ubiquinol (R06620, EC 1.1.5.2). Catalysed by quinoprotein glucose dehydrogenase: gcd (NCTC8068_04267).
  D-Gluconic acid <=> 6-Phospho-D-gluconate. ATP + D-Gluconic acid <=> ADP + 6-Phospho-D-gluconate (R01737, EC 2.7.1.12). Catalysed by gluconokinase: gntK (NCTC8068_03998).
  O-Phospho-L-serine <=> L-Cysteine. O-Phospho-L-serine + Hydrogen sulfide <=> L-Cysteine + Orthophosphate (R07274, EC 2.5.1.47). Catalysed by cysteine synthase: cysK_1, cysK_2, cysK_3.
  3-Hydroxy-9,10-secoandrosta-1,3,5(10)-triene-9,17-dione <=> 3,4-Dihydroxy-9,10-secoandrosta-1,3,5(10)-triene-9,17-dione. 3-Hydroxy-9,10-secoandrosta-1,3,5(10)-triene-9,17-dione + Reduced FMN + Oxygen <=> 3,4-Dihydroxy-9,10-secoandrosta-1,3,5(10)-triene-9,17-dione + FMN + H2O (R09819, EC 1.14.14.12). Catalysed by 3-hydroxy-9,10-secoandrosta-1,3,5(10)-triene-9,17-dione monooxygenase reductase component: hsaB_1 (NCTC8068_02158).
  Thymine <=> Thymidine. Thymidine + Orthophosphate <=> Thymine + 2-Deoxy-D-ribose 1-phosphate (R01570, EC 2.4.2.2). Catalysed by purine/pyrimidine-nucleoside phosphorylase: NCTC8068_01870.
  dTTP <=> dTMP. dTTP + H2O <=> dTMP + Diphosphate (R11323, EC 3.6.1.9, 3.6.1.-). Catalysed by nucleoside triphosphate diphosphatase: mazG; nucleoside triphosphate pyrophosphatase: maf_2.
  dTMP <=> Thymine. dTMP + H2O <=> Thymine + 2-Deoxy-D-ribose 1-phosphate (R12956, EC 3.2.2.10). Catalysed by pyrimidine/purine-5'-nucleotide nucleosidase: ygdH_1.
  Thymidine <=> dTMP. dTMP + H2O <=> Thymidine + Orthophosphate (R01569, EC 3.1.3.5). Catalysed by 5'-nucleotidase: NCTC8068_01820; 5'/3'-nucleotidase: surE.
  7,8-Diaminononanoate <=> 8-Amino-7-(carboxyamino)nonanoate. 7,8-Diaminononanoate + CO2 <=> 8-Amino-7-(carboxyamino)nonanoate (R12933, EC 6.3.3.3). Catalysed by dethiobiotin synthetase: bioD.
  3-Hydroxypimeloyl-CoA <=> 3-Oxopimeloyl-CoA. 3-Hydroxypimeloyl-CoA + NAD+ <=> 3-Oxopimeloyl-CoA + NADH + H+ (R05305, EC 1.1.1.35). Catalysed by 3-hydroxyacyl-CoA dehydrogenase / enoyl-CoA hydratase / 3-hydroxybutyryl-CoA epimerase: fadJ; 3-hydroxyacyl-CoA dehydrogenase / enoyl-CoA hydratase / 3-hydroxybutyryl-CoA epimerase / enoyl-CoA isomerase: fadB.
  3-Oxopimeloyl-CoA <=> Glutaryl-CoA. 3-Oxopimeloyl-CoA + CoA <=> Glutaryl-CoA + Acetyl-CoA (R05586, EC 2.3.1.16). Catalysed by acetyl-CoA acyltransferase: fadA_2, fadA4.
  Biotin <=> Biotinyl-5'-AMP. ATP + Biotin <=> Diphosphate + Biotinyl-5'-AMP (R01074, EC 6.3.4.15). Catalysed by BirA family transcriptional regulator, biotin operon repressor / biotin---[acetyl-CoA-carboxylase] ligase: birA (NCTC8068_04810).
  Biotinyl-5'-AMP <=> Holo-[carboxylase]. Biotinyl-5'-AMP + Apo-[carboxylase] <=> AMP + Holo-[carboxylase] (R05145, EC 6.3.4.15). Catalysed by BirA family transcriptional regulator, biotin operon repressor / biotin---[acetyl-CoA-carboxylase] ligase: birA.
  (S)-Allantoin <=> (R)(-)-Allantoin (R03925, EC 5.1.99.3). Catalysed by allantoin racemase: NCTC8068_01553.
  (S)-Ureidoglycolate <=> Urea. (S)-Ureidoglycolate <=> Glyoxylate + Urea (R00776, EC 4.3.2.3). Catalysed by ureidoglycolate lyase: allA (NCTC8068_01691).
  Urea <=> Urea-1-carboxylate. ATP + Urea + HCO3- <=> ADP + Orthophosphate + Urea-1-carboxylate (R00774, EC 6.3.4.6). Catalysed by urea/guanidine carboxylase: kipI_2 (NCTC8068_03984).
  Urea <=> HCO3-. Urea + 2 H2O <=> HCO3- + 2 Ammonia (R13420, EC 3.5.1.5). Catalysed by urease subunit alpha: ureC (NCTC8068_00584); urease subunit beta: ureB (NCTC8068_00585); urease subunit gamma: ureA (NCTC8068_00588).
  HCO3- <=> CO2. HCO3- + H+ <=> CO2 + H2O (R10092, EC 4.2.1.1). Catalysed by carbonic anhydrase: cah (NCTC8068_00053), can (NCTC8068_00827).
  alpha-Maltose 1-phosphate <=> Amylose. alpha-Maltose 1-phosphate + Amylose(n) <=> Orthophosphate + Amylose(n+2) (R09994, EC 2.4.99.16). Catalysed by starch synthase (maltosyl-transferring): glgE2 (NCTC8068_02585).
  Starch <=> Dextrin. Starch <=> Dextrin + Maltose (R02112, EC 3.2.1.1). Catalysed by maltose alpha-D-glucosyltransferase / alpha-amylase: treS (NCTC8068_02584).
  Maltodextrin <=> Maltose. Maltodextrin + H2O <=> Maltose (R11262, EC 3.2.1.1). Catalysed by maltose alpha-D-glucosyltransferase / alpha-amylase: treS.
  Maltose <=> alpha,alpha-Trehalose (R01557, EC 5.4.99.16). Catalysed by maltose alpha-D-glucosyltransferase / alpha-amylase: treS.
  Maltose <=> D-Glucose. Amylose + n D-Glucose <=> n Maltose (R05196, EC 2.4.1.25). Catalysed by 4-alpha-glucanotransferase: malQ.
  S-Adenosyl-L-homocysteine <=> S-Inosyl-L-homocysteine. S-Adenosyl-L-homocysteine + H2O <=> S-Inosyl-L-homocysteine + Ammonia (R00193, EC 3.5.4.28). Catalysed by 5-methylthioadenosine/S-adenosylhomocysteine deaminase: mtaD.
  Tetrahydrobiopterin <=> 4a-Hydroxytetrahydrobiopterin. L-Phenylalanine + Tetrahydrobiopterin + Oxygen <=> L-Tyrosine + 4a-Hydroxytetrahydrobiopterin (R07211, EC 1.14.16.1). Catalysed by phenylalanine-4-hydroxylase: phhA.
  4a-Hydroxytetrahydrobiopterin <=> Dihydrobiopterin. 4a-Hydroxytetrahydrobiopterin <=> Dihydrobiopterin + H2O (R04734, EC 4.2.1.96). Catalysed by 4a-hydroxytetrahydrobiopterin dehydratase: phhB (NCTC8068_03816).
  Tetrahydrobiopterin <=> 7,8-Dihydrobiopterin. Tetrahydrobiopterin + NADP+ <=> 7,8-Dihydrobiopterin + NADPH + H+ (R11765, EC 1.5.1.3). Catalysed by dihydrofolate reductase: folA.
  O-Acetyl-L-serine <=> S-Sulfo-L-cysteine. O-Acetyl-L-serine + Thiosulfate <=> S-Sulfo-L-cysteine + Acetate (R03132, EC 2.5.1.144). Catalysed by S-sulfo-L-cysteine synthase (O-acetyl-L-serine-dependent): cysM (NCTC8068_03866).
  Naringenin <=> Naringenin 7-O-beta-D-glucoside. Naringenin 7-O-beta-D-glucoside + H2O <=> Naringenin + beta-D-Glucose (R13081, EC 3.2.1.21). Catalysed by beta-glucosidase: bglX.
  (S)-4-Hydroxymandelonitrile <=> Dhurrin. Dhurrin + H2O <=> (S)-4-Hydroxymandelonitrile + beta-D-Glucose (R10035, EC 3.2.1.21). Catalysed by beta-glucosidase: bglX.
  Reduced FMN <=> FMN. Reduced FMN + NADP+ <=> FMN + NADPH + H+ (R05706, EC 1.5.1.38). Catalysed by FMN reductase: ssuE.
  Reduced FMN <=> Dimethylbenzimidazole. Reduced FMN + Oxygen <=> Dimethylbenzimidazole + D-Erythrose 4-phosphate + H2O (R09083, EC 1.13.11.79). Catalysed by 5,6-dimethylbenzimidazole synthase: bluB (NCTC8068_03847).
  Reduced FMN <=> Prenylated FMNH2. Dimethylallyl phosphate + Reduced FMN <=> Prenylated FMNH2 + Orthophosphate (R11225, EC 2.5.1.129). Catalysed by flavin prenyltransferase: NCTC8068_04658.
  L-Ribulose 5-phosphate <=> L-Ribulose. ATP + L-Ribulose <=> ADP + L-Ribulose 5-phosphate (R02439, EC 2.7.1.16). Catalysed by ribulokinase: xylB_3.
  Formaldehyde <=> Formate. Formaldehyde + NAD+ + H2O <=> Formate + NADH + H+ (R00604, EC 1.2.1.46). Catalysed by glutathione-independent formaldehyde dehydrogenase: fdhA (NCTC8068_04941).
  S-(Hydroxymethyl)glutathione <=> S-Formylglutathione. S-(Hydroxymethyl)glutathione + NAD+ <=> S-Formylglutathione + NADH + H+ (R06983, EC 1.1.1.284). Catalysed by S-(hydroxymethyl)glutathione dehydrogenase / alcohol dehydrogenase: frmA.
  S-Formylglutathione <=> Formate. S-Formylglutathione + H2O <=> Formate + Glutathione (R00527, EC 3.1.2.12). Catalysed by S-formylglutathione hydrolase: yeiG (NCTC8068_01208).
  5,6,7,8-Tetrahydromethanopterin + Formaldehyde <=> 5,10-Methylenetetrahydromethanopterin. 5,6,7,8-Tetrahydromethanopterin + Formaldehyde <=> 5,10-Methylenetetrahydromethanopterin + H2O (R08058, EC 4.2.1.147). Catalysed by 5,6,7,8-tetrahydromethanopterin hydro-lyase: fae (NCTC8068_02513).
  D-Galacturonate <=> D-Galactaro-1,5-lactone. D-Galacturonate + NAD+ <=> D-Galactaro-1,5-lactone + NADH + H+ (R10841, EC 1.1.1.203). Catalysed by uronate dehydrogenase: NCTC8068_02343, rmlB (NCTC8068_03174).
  Molybdoenzyme molybdenum cofactor <=> Guanylyl molybdenum cofactor. Molybdoenzyme molybdenum cofactor + GTP <=> Guanylyl molybdenum cofactor + Diphosphate (R11581, EC 2.7.7.77). Catalysed by molybdenum cofactor guanylyltransferase: mobA (NCTC8068_01861).
  Molybdoenzyme molybdenum cofactor <=> Cytidylyl molybdenum cofactor. Molybdoenzyme molybdenum cofactor + CTP <=> Cytidylyl molybdenum cofactor + Diphosphate (R11582, EC 2.7.7.76). Catalysed by molybdenum cofactor cytidylyltransferase: NCTC8068_01449.
  5-Oxoproline <=> L-Glutamate. ATP + 5-Oxoproline + 2 H2O <=> ADP + Orthophosphate + L-Glutamate (R00251, EC 3.5.2.9). Catalysed by 5-oxoprolinase (ATP-hydrolysing) subunit A: NCTC8068_01408, NCTC8068_03985; 5-oxoprolinase (ATP-hydrolysing) subunit B: kipI_1 (NCTC8068_01409); 5-oxoprolinase (ATP-hydrolysing) subunit C: NCTC8068_01410.
  Propanoate <=> Propanoyl-CoA. ATP + Propanoate + CoA <=> AMP + Diphosphate + Propanoyl-CoA (R00925, EC 6.2.1.1). Catalysed by acetyl-CoA synthetase: acsA_2, acs, acsA_1.
  myo-Inositol 4-phosphate <=> myo-Inositol. myo-Inositol 4-phosphate + H2O <=> myo-Inositol + Orthophosphate (R01186, EC 3.1.3.25). Catalysed by myo-inositol-1(or 4)-monophosphatase: suhB.
  Glycerone <=> Glycerone phosphate. Phosphoenolpyruvate + Glycerone <=> Pyruvate + Glycerone phosphate (R01012, EC 2.7.1.121). Catalysed by phosphoenolpyruvate---glycerone phosphotransferase subunit DhaK: dhaK (NCTC8068_01984); phosphoenolpyruvate---glycerone phosphotransferase subunit DhaL: dhaL (NCTC8068_01983).
  Glycerone <=> Glycerol. Glycerol + NAD+ <=> Glycerone + NADH + H+ (R01034, EC 1.1.1.6). Catalysed by glycerol dehydrogenase: dhaD (NCTC8068_03383).
  Agmatine <=> N-Carbamoylputrescine. Agmatine + H2O <=> N-Carbamoylputrescine + Ammonia (R01416, EC 3.5.3.12). Catalysed by agmatine deiminase: aguA (NCTC8068_00289).
  N-Carbamoylputrescine <=> Putrescine. N-Carbamoylputrescine + H2O <=> Putrescine + CO2 + Ammonia (R01152, EC 3.5.1.53). Catalysed by N-carbamoylputrescine amidase: NCTC8068_00288.
  4-Aminobutyraldehyde <=> 4-Aminobutanoate. 4-Aminobutyraldehyde + NADP+ + H2O <=> 4-Aminobutanoate + NADPH + H+ (R01986, EC 1.2.1.3). Catalysed by aldehyde dehydrogenase (NAD+): NCTC8068_02118.
  4-Aminobutyraldehyde <=> 4-Aminobutanoate. 4-Aminobutyraldehyde + NAD+ + H2O <=> 4-Aminobutanoate + NADH + H+ (R02549, EC 1.2.1.3, 1.2.1.-). Catalysed by aldehyde dehydrogenase (NAD+): NCTC8068_02118; 4-guanidinobutyraldehyde dehydrogenase / NAD-dependent aldehyde dehydrogenase: puuC_2, puuC_3.
  Putrescine <=> 4-Aminobutyraldehyde. Putrescine + Pyruvate <=> 4-Aminobutyraldehyde + L-Alanine (R08714, EC 2.6.1.113). Catalysed by putrescine---pyruvate transaminase: tpa_1 (NCTC8068_02363), NCTC8068_05140.
  Carboxyspermidine <=> Spermidine. Carboxyspermidine <=> Spermidine + CO2 (R09081, EC 4.1.1.96). Catalysed by carboxynorspermidine decarboxylase: NCTC8068_02897.
  5-Hydroxy-N-formylkynurenine <=> 5-Hydroxykynurenine. 5-Hydroxy-N-formylkynurenine + H2O <=> 5-Hydroxykynurenine + Formate (R04911, EC 3.5.1.9). Catalysed by arylformamidase: kynB.
  3,4-Dihydroxymandelaldehyde <=> 3,4-Dihydroxyphenylethyleneglycol. 3,4-Dihydroxyphenylethyleneglycol + NAD+ <=> 3,4-Dihydroxymandelaldehyde + NADH + H+ (R04880, EC 1.1.1.1). Catalysed by alcohol dehydrogenase: NCTC8068_02078, adh, flhA_1; S-(hydroxymethyl)glutathione dehydrogenase / alcohol dehydrogenase: frmA; alcohol dehydrogenase, propanol-preferring: NCTC8068_02115; alcohol dehydrogenase: adhB (NCTC8068_01301).
  Creatinine <=> Creatine. Creatinine + H2O <=> Creatine (R01884, EC 3.5.2.10). Catalysed by creatinine amidohydrolase: crnA (NCTC8068_02891).
  Creatinine <=> N-Methylhydantoin. Creatinine + H2O <=> N-Methylhydantoin + Ammonia (R02922, EC 3.5.4.21). Catalysed by cytosine/creatinine deaminase: codA.
  L-Glutamate 5-semialdehyde <=> L-Glutamate. L-Glutamate 5-semialdehyde + NAD+ + H2O <=> L-Glutamate + NADH + H+ (R00245, EC 1.2.1.88). Catalysed by RHH-type transcriptional regulator, proline utilization regulon repressor / proline dehydrogenase / delta 1-pyrroline-5-carboxylate dehydrogenase: putA.
  3'-Phosphoadenylyl sulfate <=> Adenylyl sulfate. 3'-Phosphoadenylyl sulfate + H2O <=> Adenylyl sulfate + Orthophosphate (R00508, EC 3.1.3.7). Catalysed by 3'(2'), 5'-bisphosphate nucleotidase: cysQ (NCTC8068_00280).
  Parapyruvate <=> Pyruvate. Parapyruvate <=> 2 Pyruvate (R00008, EC 4.1.3.17). Catalysed by 4-hydroxy-4-methyl-2-oxoglutarate aldolase: proA_1 (NCTC8068_03358).
  Galactitol <=> D-Tagatose. Galactitol + NAD+ <=> D-Tagatose + NADH + H+ (R02928, EC 1.1.1.16). Catalysed by galactitol 2-dehydrogenase / sorbitol dehydrogenase: polS_1 (NCTC8068_01964).
  sn-Glycerol 3-phosphate <=> Glycerone phosphate. sn-Glycerol 3-phosphate + NAD+ <=> Glycerone phosphate + NADH + H+ (R00842, EC 1.1.1.94). Catalysed by glycerol-3-phosphate dehydrogenase (NAD(P)+): gpsA (NCTC8068_03698).
  sn-Glycerol 3-phosphate <=> Glycerone phosphate. sn-Glycerol 3-phosphate + NADP+ <=> Glycerone phosphate + NADPH + H+ (R00844, EC 1.1.1.94). Catalysed by glycerol-3-phosphate dehydrogenase (NAD(P)+): gpsA.
  sn-Glycerol 3-phosphate <=> Glycerol. ATP + Glycerol <=> ADP + sn-Glycerol 3-phosphate (R00847, EC 2.7.1.30). Catalysed by glycerol kinase: glpK_1 (NCTC8068_02915), glpK_2 (NCTC8068_04235).
  sn-Glycerol 3-phosphate <=> Glycerone phosphate. sn-Glycerol 3-phosphate + FAD <=> Glycerone phosphate + FADH2 (R00848, EC 1.1.5.3). Catalysed by glycerol-3-phosphate dehydrogenase: glpD (NCTC8068_04237).
  sn-Glycerol 3-phosphate <=> 1-Acyl-sn-glycerol 3-phosphate. Acyl phosphate + sn-Glycerol 3-phosphate <=> 1-Acyl-sn-glycerol 3-phosphate + Orthophosphate (R12241, EC 2.3.1.275). Catalysed by acyl phosphate:glycerol-3-phosphate acyltransferase: plsY (NCTC8068_04861).
  1,2-Diacyl-sn-glycerol <=> Phosphatidate. ATP + 1,2-Diacyl-sn-glycerol <=> ADP + Phosphatidate (R02240, EC 2.7.1.107). Catalysed by diacylglycerol kinase (ATP): dgkA (NCTC8068_04180).
  N-Acetyl-D-glucosamine 6-phosphate <=> D-Glucosamine 6-phosphate. N-Acetyl-D-glucosamine 6-phosphate + H2O <=> D-Glucosamine 6-phosphate + Acetate (R02059, EC 3.5.1.25). Catalysed by N-acetylglucosamine-6-phosphate deacetylase: nagA (NCTC8068_01104).
  N-Acetyl-D-glucosamine 6-phosphate <=> N-Acetyl-D-mannosamine 6-phosphate (R02087, EC 5.1.3.9). Catalysed by N-acylglucosamine-6-phosphate 2-epimerase: nanE (NCTC8068_03528).
  3-(Methylthio)propanoate <=> 1,2-Dihydroxy-5-(methylthio)pent-1-en-3-one. 1,2-Dihydroxy-5-(methylthio)pent-1-en-3-one + Oxygen <=> 3-(Methylthio)propanoate + Formate + CO (R07363, EC 1.13.11.53). Catalysed by 1,2-dihydroxy-3-keto-5-methylthiopentene dioxygenase: mtnD.
  1-Aminocyclopropane-1-carboxylate <=> 2-Oxobutanoate. 1-Aminocyclopropane-1-carboxylate + H2O <=> 2-Oxobutanoate + Ammonia (R00997, EC 3.5.99.7). Catalysed by 1-aminocyclopropane-1-carboxylate deaminase: acdS (NCTC8068_03143).
  Phytic acid <=> D-myo-Inositol 1,2,4,5,6-pentakisphosphate. Phytic acid + H2O <=> D-myo-Inositol 1,2,4,5,6-pentakisphosphate + Orthophosphate (R03371, EC 3.1.3.8). Catalysed by 3-phytase: phyC (NCTC8068_02907).
  Ethanolamine <=> Acetaldehyde. Ethanolamine <=> Acetaldehyde + Ammonia (R00749, EC 4.3.1.7). Catalysed by ethanolamine ammonia-lyase large subunit: eutB (NCTC8068_04665); ethanolamine ammonia-lyase small subunit: eutC (NCTC8068_04666).
  CDP-diacylglycerol <=> Phosphatidylglycerophosphate. CDP-diacylglycerol + sn-Glycerol 3-phosphate <=> CMP + Phosphatidylglycerophosphate (R01801, EC 2.7.8.5). Catalysed by CDP-diacylglycerol---glycerol-3-phosphate 3-phosphatidyltransferase: pgsA (NCTC8068_02022), ynbA (NCTC8068_05408).
  Cardiolipin <=> Phosphatidylglycerol. 2 Phosphatidylglycerol <=> Cardiolipin + Glycerol (R07390, EC 2.7.8.-). Catalysed by cardiolipin synthase A/B: cls_1 (NCTC8068_01291), ybhO_1 (NCTC8068_04748), cls_2 (NCTC8068_05403).
  Cardiolipin <=> Phosphatidylglycerol. Phosphatidylglycerol + Phosphatidylethanolamine <=> Cardiolipin + Ethanolamine (R11062, EC 2.7.8.-). Catalysed by cardiolipin synthase C: ybhO_2 (NCTC8068_05252).
  D-Glucose 6-phosphate <=> D-Glucose. ATP + D-Glucose <=> ADP + D-Glucose 6-phosphate (R00299, EC 2.7.1.2). Catalysed by glucokinase: glk.
  D-Glucose 6-phosphate <=> D-Fructose 6-phosphate (R00771, EC 5.3.1.9). Catalysed by glucose-6-phosphate isomerase: pgi.
  Glutathione <=> Cys-Gly. Glutathione + H2O <=> Cys-Gly + L-Glutamate (R00494, EC 3.4.19.13). Catalysed by gamma-glutamyltranspeptidase / glutathione hydrolase: ggt_2 (NCTC8068_00838), ggt (NCTC8068_02834).
  Cys-Gly <=> Glycine + L-Cysteine. Cys-Gly + H2O <=> L-Cysteine + Glycine (R00899, EC 3.4.11.1, 3.4.11.2). Catalysed by leucyl aminopeptidase: pepA_2 (NCTC8068_04293); aminopeptidase N: pepN (NCTC8068_02660).
  Glutathione <=> (5-L-Glutamyl)-L-amino acid. Glutathione + L-Amino acid <=> Cys-Gly + (5-L-Glutamyl)-L-amino acid (R01262, EC 2.3.2.2). Catalysed by gamma-glutamyltranspeptidase / glutathione hydrolase: ggt_2, ggt.
  Glutathione <=> R-S-Glutathione. RX + Glutathione <=> Halide + R-S-Glutathione (R03522, EC 2.5.1.18). Catalysed by glutathione S-transferase: yfcG_2 (NCTC8068_01700), yfcF (NCTC8068_02893), gstB_2 (NCTC8068_03672), gstB_3 (NCTC8068_04000), NCTC8068_05215.
  R-S-Glutathione <=> R-S-Cysteinylglycine. R-S-Glutathione + H2O <=> R-S-Cysteinylglycine + L-Glutamate (R03916, EC 2.3.2.2). Catalysed by gamma-glutamyltranspeptidase / glutathione hydrolase: ggt_2, ggt.
  R-S-Cysteinylglycine <=> S-Substituted L-cysteine. R-S-Cysteinylglycine + H2O <=> S-Substituted L-cysteine + Glycine (R04951, EC 3.4.11.1, 3.4.11.2). Catalysed by leucyl aminopeptidase: pepA_2; aminopeptidase N: pepN.
  Glutathione disulfide <=> Glutathione. 2 Glutathione + NADP+ <=> Glutathione disulfide + NADPH + H+ (R00115, EC 1.8.1.7). Catalysed by glutathione reductase (NADPH): gor (NCTC8068_02276).
  Glutathione <=> 5-Oxoproline + Cys-Gly. Glutathione <=> Cys-Gly + 5-Oxoproline (R11861, EC 4.3.2.7). Catalysed by glutathione-specific gamma-glutamylcyclotransferase: NCTC8068_05180.
  Glutathione disulfide <=> Glutathione. Hydrogen peroxide + 2 Glutathione <=> Glutathione disulfide + 2 H2O (R00274, EC 1.11.1.9). Catalysed by glutathione peroxidase: bsaA_1 (NCTC8068_00945), bsaA_2 (NCTC8068_01843), bsaA_3 (NCTC8068_03836).
  Nitroalkane <=> Nitrite. Ethylnitronate + Oxygen + Reduced FMN <=> Acetaldehyde + Nitrite + FMN + H2O (R00025, EC 1.13.12.16). Catalysed by nitronate monooxygenase: NCTC8068_02263, NCTC8068_04822.
  Peptide <=> L-Proline. Peptide + H2O <=> L-Proline + Peptide (R00135, EC 3.4.11.5). Catalysed by proline iminopeptidase: pip_1 (NCTC8068_00380), pip_2 (NCTC8068_03510).
  4-Carboxy-4-hydroxy-2-oxoadipate <=> Oxaloacetate. 4-Carboxy-4-hydroxy-2-oxoadipate <=> Oxaloacetate + Pyruvate (R00350, EC 4.1.3.17). Catalysed by 4-hydroxy-4-methyl-2-oxoglutarate aldolase: proA_1.
  4-Hydroxy-2-oxoglutarate <=> Glyoxylate. 4-Hydroxy-2-oxoglutarate <=> Pyruvate + Glyoxylate (R00470, EC 4.1.3.42). Catalysed by 2-dehydro-3-deoxyphosphogluconate aldolase / (4S)-4-hydroxy-2-oxoglutarate aldolase: eda.
  L-Asparagine <=> L-Aspartate. L-Asparagine + H2O <=> L-Aspartate + Ammonia (R00485, EC 3.5.1.1, 3.5.1.38). Catalysed by L-asparaginase: ansA (NCTC8068_05361); glutamin-(asparagin-)ase: ansB.
  Formamide <=> Ammonia. Formamide + H2O <=> Formate + Ammonia (R00524, EC 3.5.1.49). Catalysed by formamidase: NCTC8068_04872.
  L-Asparagine <=> L-Aspartate. ATP + L-Aspartate + L-Glutamine + H2O <=> AMP + Diphosphate + L-Asparagine + L-Glutamate (R00578, EC 6.3.5.4). Catalysed by asparagine synthase (glutamine-hydrolysing): asnB (NCTC8068_01724).
  ITP <=> IMP. ITP + H2O <=> IMP + Diphosphate (R00720, EC 3.6.1.66). Catalysed by XTP/dITP diphosphohydrolase: rdgB; nucleoside triphosphate diphosphatase: mazG.
  ITP <=> IDP. ATP + IDP <=> ADP + ITP (R00722, EC 2.7.4.6). Catalysed by nucleoside-diphosphate kinase: ndk.
  Ethanol <=> Acetaldehyde. Ethanol + NADP+ <=> Acetaldehyde + NADPH + H+ (R00746, EC 1.1.1.2). Catalysed by alcohol dehydrogenase (NADP+): adhC2 (NCTC8068_01486).
  Ethanol <=> Acetaldehyde. Ethanol + NAD+ <=> Acetaldehyde + NADH + H+ (R00754, EC 1.1.1.1). Catalysed by alcohol dehydrogenase: NCTC8068_02078, adh, flhA_1; S-(hydroxymethyl)glutathione dehydrogenase / alcohol dehydrogenase: frmA; alcohol dehydrogenase, propanol-preferring: NCTC8068_02115; alcohol dehydrogenase: adhB.
  Mannitol <=> D-Fructose. Mannitol + NAD+ <=> D-Fructose + NADH + H+ (R00868, EC 1.1.1.67). Catalysed by mannitol 2-dehydrogenase: mtlD (NCTC8068_02604).
  D-Sorbitol <=> D-Fructose. D-Sorbitol + NAD+ <=> D-Fructose + NADH + H+ (R00875, EC 1.1.1.-). Catalysed by galactitol 2-dehydrogenase / sorbitol dehydrogenase: polS_1.
  D-Ribose <=> D-Ribose 5-phosphate. ATP + D-Ribose <=> ADP + D-Ribose 5-phosphate (R01051, EC 2.7.1.15). Catalysed by ribokinase: rbsK_2 (NCTC8068_02550), rbsK_3 (NCTC8068_03423).
  ADP-ribose <=> D-Ribose 5-phosphate. ADP-ribose + H2O <=> AMP + D-Ribose 5-phosphate (R01054, EC 3.6.1.13, 3.6.1.-). Catalysed by ADP-ribose diphosphatase: nudF (NCTC8068_00495); ADP compounds hydrolase: nudE (NCTC8068_00279).
  2-Oxosuccinamate <=> Oxaloacetate. 2-Oxosuccinamate + H2O <=> Oxaloacetate + Ammonia (R00348, EC 3.5.1.3). Catalysed by omega-amidase: ramA_1.
  5-Methylcytosine <=> Thymine. 5-Methylcytosine + H2O <=> Thymine + Ammonia (R01411, EC 3.5.4.1). Catalysed by cytosine/creatinine deaminase: codA.
  D-Xylose <=> D-Xylonolactone. D-Xylose + NAD+ <=> D-Xylonolactone + NADH + H+ (R01429, EC 1.1.1.175). Catalysed by D-xylose 1-dehydrogenase: fabG3 (NCTC8068_02828).
  D-Xylose <=> D-Xylulose (R01432, EC 5.3.1.5). Catalysed by xylose isomerase: xylA.
  Cob(I)alamin <=> Cobamide coenzyme. ATP + Cob(I)alamin <=> Triphosphate + Cobamide coenzyme (R01492, EC 2.5.1.17). Catalysed by cob(I)alamin adenosyltransferase: yvqK; cob(I)alamin adenosyltransferase: cobO.
  2-Amino-2-deoxy-D-gluconate <=> 2-Dehydro-3-deoxy-D-gluconate. 2-Amino-2-deoxy-D-gluconate <=> 2-Dehydro-3-deoxy-D-gluconate + Ammonia (R01544, EC 4.3.1.9). Catalysed by glucosaminate ammonia-lyase: trxB (NCTC8068_00949).
  Deoxycytidine <=> dCMP. dCMP + H2O <=> Deoxycytidine + Orthophosphate (R01664, EC 3.1.3.5). Catalysed by 5'-nucleotidase: NCTC8068_01820; 5'/3'-nucleotidase: surE.
  Pyridoxal <=> Pyridoxamine. Pyridoxamine + H2O + Oxygen <=> Pyridoxal + Ammonia + Hydrogen peroxide (R01710, EC 1.4.3.5). Catalysed by pyridoxamine 5'-phosphate oxidase: pdxH_1, pdxH_2.
  Pyridoxal <=> Pyridoxine. Pyridoxine + Oxygen <=> Pyridoxal + Hydrogen peroxide (R01711, EC 1.4.3.5). Catalysed by pyridoxamine 5'-phosphate oxidase: pdxH_1, pdxH_2.
  (R)-S-Lactoylglutathione <=> (R)-Lactate. (R)-S-Lactoylglutathione + H2O <=> Glutathione + (R)-Lactate (R01736, EC 3.1.2.6). Catalysed by hydroxyacylglutathione hydrolase: gloB (NCTC8068_02696), NCTC8068_04374.
  2-Keto-D-gluconic acid <=> D-Gluconic acid. D-Gluconic acid + NADP+ <=> 2-Keto-D-gluconic acid + NADPH + H+ (R01739, EC 1.1.1.215). Catalysed by glyoxylate/hydroxypyruvate/2-ketogluconate reductase: tkrA_2.
  O-Acetyl-L-homoserine <=> L-Homoserine. Acetyl-CoA + L-Homoserine <=> CoA + O-Acetyl-L-homoserine (R01776, EC 2.3.1.31). Catalysed by homoserine O-acetyltransferase/O-succinyltransferase: metX.
  Quinate <=> 3-Dehydroquinate. Quinate + NAD+ <=> 3-Dehydroquinate + NADH + H+ (R01872, EC 1.1.1.24). Catalysed by quinate/shikimate dehydrogenase (NAD+): aroE2.
  Quinate <=> 3-Dehydroquinate. Quinate + PQQ <=> PQQH2 + 3-Dehydroquinate (R01873, EC 1.1.5.8). Catalysed by quinate dehydrogenase (quinone): quiA.
  Imidazole-4-acetaldehyde <=> Imidazole-4-acetate. Imidazole-4-acetaldehyde + NAD+ + H2O <=> Imidazole-4-acetate + NADH + H+ (R04065, EC 1.2.1.3). Catalysed by aldehyde dehydrogenase (NAD+): NCTC8068_02118.
  Mannitol <=> D-Mannitol 1-phosphate. D-Mannitol 1-phosphate + H2O <=> Mannitol + Orthophosphate (R02167, EC 3.1.3.22). Catalysed by mannitol-1-/sugar-/sorbitol-6-phosphatase: yfbT (NCTC8068_03435).
  (S)-Lactaldehyde <=> (S)-Lactate. (S)-Lactaldehyde + NAD+ + H2O <=> (S)-Lactate + NADH + H+ (R01446, EC 1.2.1.22). Catalysed by lactaldehyde dehydrogenase / glycolaldehyde dehydrogenase: aldA_2.

The pathway described above: Metabolic pathways - Pseudomonas mucidolens
KEGG pathway pmud01100
